Path2Models BMID000000140494: Betalain biosynthesis
Organism: Marivirga tractuosa (strain ATCC 23168 / DSM 4126 / NBRC 15989 / NCIMB 1408 / VKM B-1430 / H-43)
1 reaction and 1 gene.
The model assigns no subsystems; reactions are grouped by the KEGG pathway of their KEGG reaction, so a group may be only a fragment of its pathway. Arrows are two-way because the pipeline did not curate directions.

- H(+) + L-dopa zwitterion <-> CO(2) + dopamine in the intracellular. 3,4-Dihydroxy-L-phenylalanine carboxy-lyase (EC 4.1.1.25, 4.1.1.28), encoded by Ftrac_1992.